One subsystem of KBase model GCF_000442645.1, a genome-scale metabolic model of Corynebacterium maris DSM 45190: 9 reactions and 10 genes.
The model file names no subsystems; reactions are grouped by the subsystem or pathway that their identifiers have in BiGG, VMH, KEGG or MetaCyc, so a group may be only a fragment of its pathway.

1. (S)-3-Hydroxybutanoyl-CoA:NADP+ oxidoreductase, EC 1.1.1.157
   NADP + (S)-3-Hydroxybutyryl-CoA <=> NADPH + H+ + Acetoacetyl-CoA  (cytosol)
   Genes: B841_RS12680

2. benzoate 1,2-dioxygenase, EC 1.14.12.10
   NADH + O2 + H+ + Benzoate => NAD + cis-1,2-dihydroxybenzoate  (cytosol)
   Genes: B841_RS10365 or B841_RS10360

3. (1R,6S)-1,6-dihydroxycyclohexa-2,4-diene-1-carboxylate:NAD+ oxidoreductase (decarboxylating), EC 1.3.1.25
   NAD + cis-1,2-dihydroxybenzoate => NADH + CO2 + Catechol  (cytosol)
   Genes: B841_RS10375

4. Catechol:oxygen 1,2-oxidoreductase(decyclizing), EC 1.13.11.1
   O2 + Catechol => 2 H+ + cis,cis-Muconate  (cytosol)
   Genes: B841_RS10355

5. Protocatechuate:oxygen 3,4-oxidoreductase (decyclizing), EC 1.13.11.3
   O2 + Protocatechuate => 2 H+ + 3-Carboxy-cis,cis-muconate  (cytosol)
   Genes: B841_RS10325 or B841_RS10330

6. 2-Carboxy-2,5-dihydro-5-oxofuran-2-acetate lyase (decyclizing), EC 5.5.1.2
   4-Carboxymuconolactone <=> H+ + 3-Carboxy-cis,cis-muconate  (cytosol)
   Genes: B841_RS10320

7. 4-Carboxymuconolactone carboxy-lyase, EC 4.1.1.44
   H+ + 4-Carboxymuconolactone => CO2 + 3-oxoadipate-enol-lactone  (cytosol)
   Genes: B841_RS10315

8. 4-Carboxymethylbut-3-en-4-olide enol-lactonohydrolase, EC 3.1.1.24
   H2O + 3-oxoadipate-enol-lactone => H+ + 3-Oxoadipate  (cytosol)
   Genes: B841_RS10275

9. rxn03898, EC 1.14.12.10
   NADPH + O2 + H+ + Benzoate => NADP + cis-1,2-dihydroxybenzoate  (cytosol)
   Genes: B841_RS10365 or B841_RS10360

Subsystem: Benzoate degradation